Pathway: Nicotinate and nicotinamide metabolism - Vibrio cholerae O1 El Tor FJ147
KEGG pathway vcf00760
Organism: Vibrio cholerae O1 El Tor FJ147 (Prokaryotes > Bacteria > other Gammaproteobacteria > Vibrio)
Genes are placed on KEGG's reference pathway by orthology. The organism may not use every step.
Class: Metabolism > Metabolism of cofactors and vitamins

## NAD biosynthesis, aspartate => quinolinate => NAD (module M00115, complete in this genome)
Step 1: L-Aspartate => Iminoaspartate. L-Aspartate + Oxygen <=> Iminoaspartate + Hydrogen peroxide (R00481, EC 1.4.3.16). Catalysed by L-aspartate oxidase: IR04_17430.
Step 2: Iminoaspartate => Quinolinate. Quinolinate + 2 H2O + Orthophosphate <=> Iminoaspartate + Glycerone phosphate (R04292, EC 2.5.1.72). Catalysed by quinolinate synthase: IR04_14330.
Step 3: Quinolinate => Nicotinate D-ribonucleotide. Nicotinate D-ribonucleotide + Diphosphate + CO2 <=> Quinolinate + 5-Phospho-alpha-D-ribose 1-diphosphate (R03348, EC 2.4.2.19). Catalysed by nicotinate-nucleotide pyrophosphorylase (carboxylating): IR04_17190.
Step 4: Nicotinate D-ribonucleotide <=> Deamino-NAD+. ATP + Nicotinate D-ribonucleotide <=> Diphosphate + Deamino-NAD+ (R03005, EC 2.7.7.18). Catalysed by nicotinate-nucleotide adenylyltransferase: IR04_00925.
Step 5: Deamino-NAD+ => NAD+. ATP + Deamino-NAD+ + Ammonia <=> AMP + Diphosphate + NAD+ (R00189, EC 6.3.1.5). Catalysed by NAD+ synthase: nadE (IR04_00920).

## Further reactions
Succinate semialdehyde => Succinate. Succinate semialdehyde + NAD+ + H2O <=> Succinate + NADH + H+ (R00713, EC 1.2.1.16). Catalysed by succinate-semialdehyde dehydrogenase / glutarate-semialdehyde dehydrogenase: gabD (IR04_13920).
Succinate semialdehyde => Succinate. Succinate semialdehyde + NADP+ + H2O <=> Succinate + NADPH + H+ (R00714, EC 1.2.1.16, 1.2.1.79). Catalysed by succinate-semialdehyde dehydrogenase / glutarate-semialdehyde dehydrogenase: gabD.
Nicotinate D-ribonucleotide <=> Nicotinate. Nicotinate D-ribonucleotide + Diphosphate + ADP + Orthophosphate <=> Nicotinate + 5-Phospho-alpha-D-ribose 1-diphosphate + ATP + H2O + H+ (R01724, EC 6.3.4.21). Catalysed by nicotinate phosphoribosyltransferase: IR04_00425.
Nicotinate D-ribonucleotide => Nicotinate D-ribonucleoside. Nicotinate D-ribonucleotide + H2O <=> Nicotinate D-ribonucleoside + Orthophosphate (R03346, EC 3.1.3.5). Catalysed by 5'-nucleotidase: IR04_02280; 5'/3'-nucleotidase: IR04_07605; 5'-nucleotidase / UDP-sugar diphosphatase: ushA (IR04_15955).
Nicotinate D-ribonucleoside <=> Nicotinate. Nicotinate D-ribonucleoside + Orthophosphate <=> Nicotinate + alpha-D-Ribose 1-phosphate + H+ (R02295, EC 2.4.2.1). Catalysed by purine-nucleoside phosphorylase: deoD (IR04_00230), deoD (IR04_16840).
Deamino-NAD+ => Nicotinate D-ribonucleotide. Deamino-NAD+ + H2O <=> AMP + Nicotinate D-ribonucleotide (R03004, EC 3.6.1.22, 3.6.1.9). Catalysed by NAD+ diphosphatase: IR04_06575; nucleoside triphosphate diphosphatase: IR04_17340.
Nicotinamide => Nicotinate. Nicotinamide + H2O <=> Nicotinate + Ammonia (R01268, EC 3.5.1.19). Catalysed by nicotinamidase/pyrazinamidase: IR04_03055.
NAD+ => Nicotinamide D-ribonucleotide. NAD+ + H2O <=> AMP + Nicotinamide D-ribonucleotide (R00103, EC 3.6.1.22, 3.6.1.9). Catalysed by NAD+ diphosphatase: IR04_06575; nucleoside triphosphate diphosphatase: IR04_17340.
Nicotinamide D-ribonucleotide <=> NAD+. ATP + Nicotinamide D-ribonucleotide <=> Diphosphate + NAD+ (R00137, EC 2.7.7.18). Catalysed by nicotinate-nucleotide adenylyltransferase: IR04_00925.
NAD+ => NADP+. ATP + NAD+ <=> ADP + NADP+ (R00104, EC 2.7.1.23). Catalysed by NAD+ kinase: ppnK (IR04_09645).
NAD+ <=> NADP+. NADPH + NAD+ <=> NADP+ + NADH (R00112, EC 1.6.1.1). Catalysed by NAD(P) transhydrogenase: IR04_05650.
NAD+ => Nicotinamide. NAD+ + Histone N6-acetyl-L-lysine + H2O <=> Nicotinamide + Histone-L-lysine + O-Acetyl-ADP-ribose + H+ (R10633, EC 2.3.1.286). Catalysed by NAD-dependent protein deacetylase/lipoamidase: IR04_12775.
NAD+ => Nicotinamide. NAD+ + Protein N6-acetyl-L-lysine + H2O <=> Nicotinamide + Protein lysine + O-Acetyl-ADP-ribose + H+ (R10634, EC 2.3.1.286). Catalysed by NAD-dependent protein deacetylase/lipoamidase: IR04_12775.
NAD+ <=> NADP+. NADPH + NAD+ + H+ <=> NADP+ + NADH + H+ (R13176, EC 7.1.1.1). Catalysed by proton-translocating NAD(P)+ transhydrogenase subunit alpha: pntA (IR04_02370); proton-translocating NAD(P)+ transhydrogenase subunit beta: pntB (IR04_02375).
Nicotinamide D-ribonucleotide => Nicotinate D-ribonucleotide. Nicotinamide D-ribonucleotide + H2O <=> Nicotinate D-ribonucleotide + Ammonia (R02322, EC 3.5.1.42). Catalysed by nicotinamide-nucleotide amidase: IR04_07655.
Nicotinamide D-ribonucleotide => Nicotinamide-beta-riboside. Nicotinamide D-ribonucleotide + H2O <=> Nicotinamide-beta-riboside + Orthophosphate (R02323, EC 3.1.3.5). Catalysed by 5'-nucleotidase: IR04_02280; 5'/3'-nucleotidase: IR04_07605; 5'-nucleotidase / UDP-sugar diphosphatase: ushA.
Nicotinamide-beta-riboside <=> Nicotinamide. Nicotinamide-beta-riboside + Orthophosphate <=> Nicotinamide + alpha-D-Ribose 1-phosphate (R02294, EC 2.4.2.1). Catalysed by purine-nucleoside phosphorylase: deoD.

## Modules complete in this genome
NAD biosynthesis, aspartate => quinolinate => NAD (M00115)
